Transport in an organism or community that the file does not name
Subsystem of CC4414_CarveMe_Model (pramotec/GSMN_chlamy), a genome-scale metabolic model of an organism or community that the file does not name. It holds 88 reactions and 78 genes.
The model file names no subsystems; reactions are grouped by the subsystem or pathway that their identifiers have in BiGG, VMH, KEGG or MetaCyc, so a group may be only a fragment of its pathway.

1. 2 Phosphoglycolate transport inout via proton symport
   2-Phosphoglycolate [extracellular space] + H+ [extracellular space] ⇌ 2-Phosphoglycolate [cytosol] + H+ [cytosol]
   MetaNetX MNXR94822

2. L-alanine transport via ABC system
   L-Alanine [extracellular space] + ATP [cytosol] + H2O [cytosol] → ADP [cytosol] + L-Alanine [cytosol] + H+ [cytosol] + Phosphate [cytosol]
   Genes: g11767_t1 or g9354_t1 or (g19373_t1 and g19451_t1)
   MetaNetX MNXR95703

3. L-arabinose transport via proton symport
   L-Arabinose [extracellular space] + H+ [extracellular space] → L-Arabinose [cytosol] + H+ [cytosol]
   Genes: g639_t1
   MetaNetX MNXR95936

4. Arsenite transport via diffusion (extracellular to cytoplasm)
   Arsenite [cytosol] ⇌ Arsenite [extracellular space]
   Genes: g5342_t1

5. L-aspartate transport via ABC system, EC 3.6.3.21
   L-Aspartate [extracellular space] + ATP [cytosol] + H2O [cytosol] → ADP [cytosol] + L-Aspartate [cytosol] + H+ [cytosol] + Phosphate [cytosol]
   Genes: g11767_t1 or g14795_t1 or g9354_t1
   Rhea 29039, 29040; MetaNetX MNXR96103

6. Biotin ABC transporter
   ATP [cytosol] + Biotin [extracellular space] + H2O [cytosol] → ADP [cytosol] + Biotin [cytosol] + H+ [cytosol] + Phosphate [cytosol]
   Genes: g11029_t1

7. Calcium efflux  via ABC system, EC 3.6.3.8
   ATP [cytosol] + Calcium [cytosol] + H2O [cytosol] → ADP [cytosol] + Calcium [extracellular space] + H+ [cytosol] + Phosphate [cytosol]
   Genes: g10578_t1 or g13696_t1
   Rhea 18105, 18106; MetaNetX MNXR96435

8. Calcium transport inout via proton antiporter
   Calcium [cytosol] + H+ [extracellular space] → Calcium [extracellular space] + H+ [cytosol]
   Genes: g2798_t1
   MetaNetX MNXR96437

9. Chromate transport out via proton antiport
   Chromate [cytosol] + H+ [extracellular space] → Chromate [extracellular space] + H+ [cytosol]
   Genes: g1992_t1
   MetaNetX MNXR96913

10. L-cysteine transport via ABC system, EC 3.6.3.21
   ATP [cytosol] + L-Cysteine [extracellular space] + H2O [cytosol] → ADP [cytosol] + L-Cysteine [cytosol] + H+ [cytosol] + Phosphate [cytosol]
   Genes: g11767_t1 or g9354_t1
   Rhea 29783, 29784; MetaNetX MNXR97025

11. Iron (II) transport via ABC system
   ATP [cytosol] + Fe2+ [extracellular space] + H2O [cytosol] → ADP [cytosol] + Fe2+ [cytosol] + H+ [cytosol] + Phosphate [cytosol]
   Genes: g12317_t1 or g12962_t1 or g14795_t1 or g426_t1
   MetaNetX MNXR99504

12. Iron (III) transport via ABC system, EC 3.6.3.30
   ATP [cytosol] + Iron (Fe3+) [extracellular space] + H2O [cytosol] → ADP [cytosol] + Iron (Fe3+) [cytosol] + H+ [cytosol] + Phosphate [cytosol]
   Genes: g10073_t1 or g11029_t1 or g17322_t1
   Rhea 12332, 12333; MetaNetX MNXR99525

13. Ferric iron uptake, plasma membrane
   Iron (Fe3+) [extracellular space] ⇌ Iron (Fe3+) [cytosol]
   Genes: g3989_t1
   Rhea 34971, 34972; MetaNetX MNXR99522

14. Iron  III  dicitrate transport via ABC system
   ATP [cytosol] + 2 Citrate [extracellular space] + Iron (Fe3+) [extracellular space] + H2O [cytosol] → ADP [cytosol] + 2 Citrate [cytosol] + Iron (Fe3+) [cytosol] + H+ [cytosol] + Phosphate [cytosol]
   Genes: g16912_t1
   MetaNetX MNXR99538

15. Formate transport in via proton symport
   Formate [extracellular space] + H+ [extracellular space] → Formate [cytosol] + H+ [cytosol]
   Genes: g3173_t1 or g8391_t1
   MetaNetX MNXR99621

16. Fumarate reversible transport via symport
   Fumarate [extracellular space] + H+ [extracellular space] → Fumarate [cytosol] + H+ [cytosol]
   Genes: g12660_t1
   MetaNetX MNXR99713

17. Galactitol transport via PEP:Pyr PTS
   Galactitol [extracellular space] + Phosphoenolpyruvate [cytosol] → Galactitol 1-phosphate [cytosol] + Pyruvate [cytosol]
   MetaNetX MNXR100018

18. Lactose transport via PEP:Pyr PTS
   Lactose [extracellular space] + Phosphoenolpyruvate [cytosol] ⇌ Lactose-6-phosphate [cytosol] + Pyruvate [cytosol]
   MetaNetX MNXR101001

19. D galactose transport in via proton symport
   D-Galactose [extracellular space] + H+ [extracellular space] → D-Galactose [cytosol] + H+ [cytosol]
   Genes: g17461_t1 or g639_t1
   Rhea 29019, 29020; MetaNetX MNXR100026

20. L-glutamine transport via ABC system, EC 3.6.3.21
   ATP [cytosol] + L-Glutamine [extracellular space] + H2O [cytosol] → ADP [cytosol] + L-Glutamine [cytosol] + H+ [cytosol] + Phosphate [cytosol]
   Genes: g10812_t1 or g11767_t1 or g16912_t1 or g4699_t1 or g9354_t1
   Rhea 29895, 29896; MetaNetX MNXR100258

21. Glucan transport via ATP transporter
   ATP [cytosol] + Beta-1,3/1,4-glucan (Barley, n=6, Glc beta1->3,4 Glc) [extracellular space] + H2O [cytosol] → ADP [cytosol] + Beta-1,3/1,4-glucan (Barley, n=6, Glc beta1->3,4 Glc) [cytosol] + H+ [cytosol] + Phosphate [cytosol]
   Genes: g19109_t1
   MetaNetX MNXR100279

22. Glucan transport via ATP transporter
   ATP [cytosol] + Beta-1,3/1,4-glucan (Barley, n=4, Glc beta1->3,4 Glc) [extracellular space] + H2O [cytosol] → ADP [cytosol] + Beta-1,3/1,4-glucan (Barley, n=4, Glc beta1->3,4 Glc) [cytosol] + H+ [cytosol] + Phosphate [cytosol]
   Genes: g19109_t1
   MetaNetX MNXR100280

23. L-glutamate transport via ABC system, EC 3.6.3.21
   ATP [cytosol] + L-Glutamate [extracellular space] + H2O [cytosol] → ADP [cytosol] + L-Glutamate [cytosol] + H+ [cytosol] + Phosphate [cytosol]
   Genes: g11767_t1 or g14795_t1 or g9354_t1
   Rhea 29035, 29036; MetaNetX MNXR100299

24. Glycerol 3 phosphate transport in via proton symport
   Glycerol 3-phosphate [extracellular space] + H+ [extracellular space] → Glycerol 3-phosphate [cytosol] + H+ [cytosol]
   Genes: g3242_t1
   MetaNetX MNXR100309

25. Sn-Glycerol 3-phosphate transport via ABC system, EC 3.6.3.20
   ATP [cytosol] + Glycerol 3-phosphate [extracellular space] + H2O [cytosol] → ADP [cytosol] + Glycerol 3-phosphate [cytosol] + H+ [cytosol] + Phosphate [cytosol]
   Genes: g3874_t1
   Rhea 21668, 21669; MetaNetX MNXR100320

26. Glycerol-3-phosphate : phosphate antiporter
   Glycerol 3-phosphate [extracellular space] + Phosphate [cytosol] → Glycerol 3-phosphate [cytosol] + Phosphate [extracellular space]
   Genes: g11625_t1
   Rhea 29015, 29016; MetaNetX MNXR100321

27. Glycine transport via ABC system
   ATP [cytosol] + Glycine [periplasm] + H2O [cytosol] → ADP [cytosol] + Glycine [cytosol] + H+ [cytosol] + Phosphate [cytosol]
   Genes: g9203_t1
   MetaNetX MNXR100367

28. Glutathione transport
   ATP [cytosol] + Reduced glutathione [extracellular space] + H2O [cytosol] → ADP [cytosol] + Reduced glutathione [cytosol] + H+ [cytosol] + Phosphate [cytosol]
   Genes: g14795_t1 or g7173_t1

29. H2s transport (diffusion)
   Hydrogen sulfide [cytosol] ⇌ Hydrogen sulfide [extracellular space]
   Genes: none (spontaneous)
   MetaNetX MNXR100494

30. Heme transport via ABC system, EC 3.6.3.41
   ATP [cytosol] + H2O [cytosol] + Protoheme [extracellular space] → ADP [cytosol] + H+ [cytosol] + Protoheme [cytosol] + Phosphate [cytosol]
   Genes: g18856_t1
   Rhea 19261, 19262; MetaNetX MNXR100597

31. L-histidine transport via ABC system, EC 3.6.3.21
   ATP [cytosol] + H2O [cytosol] + L-Histidine [extracellular space] → ADP [cytosol] + H+ [cytosol] + L-Histidine [cytosol] + Phosphate [cytosol]
   Genes: g11767_t1 or g15513_t1 or g9354_t1
   Rhea 29891, 29892; MetaNetX MNXR100644

32. Ydroxyphenylacetate transport in via proton symporter
   4-Hydroxyphenylacetate [extracellular space] + H+ [extracellular space] → 4-Hydroxyphenylacetate [cytosol] + H+ [cytosol]
   Genes: g11803_t1
   MetaNetX MNXR95020

33. L-isoleucine transport via ABC system
   ATP [cytosol] + H2O [cytosol] + L-Isoleucine [extracellular space] → ADP [cytosol] + H+ [cytosol] + L-Isoleucine [cytosol] + Phosphate [cytosol]
   Genes: g11767_t1 or g9354_t1 or (g19373_t1 and g19451_t1)
   Rhea 29819, 29820; MetaNetX MNXR100821

34. Inositol transport in via proton symport
   H+ [extracellular space] + Myo-Inositol [extracellular space] → H+ [cytosol] + Myo-Inositol [cytosol]
   Genes: g9371_t1
   MetaNetX MNXR100841

35. Potassium ABC transporter, EC 3.6.3.10, 3.6.3.12
   ATP [cytosol] + H2O [cytosol] + Potassium [extracellular space] → ADP [cytosol] + H+ [cytosol] + Potassium [cytosol] + Phosphate [cytosol]
   Genes: g11170_t1 or g15477_t1
   Rhea 16777, 16778; MetaNetX MNXR100657

36. Potassium transport via uniport (facilitated diffusion)
   Potassium [extracellular space] ⇌ Potassium [cytosol]
   Genes: g2937_t1
   Rhea 29463, 29464; MetaNetX MNXR100950

37. Lactose transport via ABC system (import)
   ATP [cytosol] + H2O [cytosol] + Lactose [extracellular space] → ADP [cytosol] + H+ [cytosol] + Lactose [cytosol] + Phosphate [cytosol]
   Genes: g16912_t1
   MetaNetX MNXR101024

38. L-leucine transport via ABC system
   ATP [cytosol] + H2O [cytosol] + L-Leucine [extracellular space] → ADP [cytosol] + H+ [cytosol] + L-Leucine [cytosol] + Phosphate [cytosol]
   Genes: g11767_t1 or g9354_t1 or (g19373_t1 and g19451_t1)
   Rhea 29807, 29808; MetaNetX MNXR101054

39. L leucine reversible transport via proton symport
   H+ [extracellular space] + L-Leucine [extracellular space] → H+ [cytosol] + L-Leucine [cytosol]
   Genes: g10194_t1
   MetaNetX MNXR101055

40. Malate HNa lactate antiporter
   2 H+ [extracellular space] + L-Lactate [cytosol] + L-Malate [extracellular space] + Sodium [cytosol] → 2 H+ [cytosol] + L-Lactate [extracellular space] + L-Malate [cytosol] + Sodium [extracellular space]
   MetaNetX MNXR101369

41. L malate reversible transport via proton symport
   H+ [extracellular space] + L-Malate [extracellular space] → H+ [cytosol] + L-Malate [cytosol]
   Genes: g12660_t1 or g17410_t1
   MetaNetX MNXR101372

42. Namalate symporter
   L-Malate [extracellular space] + Sodium [extracellular space] → L-Malate [cytosol] + Sodium [cytosol]
   Genes: g17410_t1
   MetaNetX MNXR101368

43. MAN1P transport inout via proton symport
   H+ [extracellular space] + D-Mannose 1-phosphate [extracellular space] ⇌ H+ [cytosol] + D-Mannose 1-phosphate [cytosol]
   MetaNetX MNXR101377

44. D-methionine transport via ABC system
   ATP [cytosol] + H2O [cytosol] + D-Methionine [extracellular space] → ADP [cytosol] + H+ [cytosol] + D-Methionine [cytosol] + Phosphate [cytosol]
   Genes: g17916_t1 or g18150_t1 or g9354_t1
   Rhea 29767, 29768; MetaNetX MNXR101472

45. L methionine S oxide transport via ABC system
   ATP [cytosol] + H2O [cytosol] + L Methionine S oxide [extracellular space] → ADP [cytosol] + H+ [cytosol] + L Methionine S oxide [cytosol] + Phosphate [cytosol]
   Genes: g18150_t1
   MetaNetX MNXR101482

46. L-methionine transport via ABC system
   ATP [cytosol] + H2O [cytosol] + L-Methionine [extracellular space] → ADP [cytosol] + H+ [cytosol] + L-Methionine [cytosol] + Phosphate [cytosol]
   Genes: g11767_t1 or g17916_t1 or g18150_t1 or g9354_t1
   Rhea 29779, 29780; MetaNetX MNXR101489

47. Magnesium transport in/out via permease (no H+)
   Magnesium [cytosol] ⇌ Magnesium [extracellular space]
   Genes: g15090_t1 or g16009_t1 or g3397_t1 or g3603_t1 or g5309_t1 or g6961_t1 or g8768_t1
   Rhea 29827, 29828; MetaNetX MNXR101507

48. Manganese transport via ABC system, EC 3.6.3.35
   ATP [cytosol] + H2O [cytosol] + Manganese [extracellular space] → ADP [cytosol] + H+ [cytosol] + Manganese [cytosol] + Phosphate [cytosol]
   Genes: g13789_t1 or g14795_t1 or g17704_t1
   Rhea 17365, 17366; MetaNetX MNXR101680

49. Manganese transport in via proton symport
   H+ [extracellular space] + Manganese [extracellular space] → H+ [cytosol] + Manganese [cytosol]
   Genes: g15267_t1 or g4032_t1 or g4055_t1
   Rhea 29007, 29008; MetaNetX MNXR101681

50. Ammonia ireversible transport (periplasm)
   H+ [periplasm] + Ammonium [periplasm] → H+ [cytosol] + Ammonium [cytosol]
   Genes: g6591_t1 or g6804_t1
   MetaNetX MNXR101953

51. Phosphate transport via ABC system, EC 3.6.3.27
   ATP [cytosol] + H2O [cytosol] + Phosphate [extracellular space] → ADP [cytosol] + H+ [cytosol] + 2 Phosphate [cytosol]
   Genes: g12357_t1
   Rhea 24440, 24441; MetaNetX MNXR102870

52. Phosphate transport in/out via three Na+ symporter
   3 Sodium [extracellular space] + Phosphate [extracellular space] → 3 Sodium [cytosol] + Phosphate [cytosol]
   Genes: g14166_t1
   MetaNetX MNXR102874

53. Inorganic diphosphatase (sodium translocation)
   H2O [cytosol] + Sodium [cytosol] + Diphosphate [cytosol] → H+ [cytosol] + Sodium [extracellular space] + 2 Phosphate [cytosol]
   Genes: g10997_t1
   MetaNetX MNXR103072

54. L-proline transport via ABC system
   ATP [cytosol] + H2O [cytosol] + L-Proline [extracellular space] → ADP [cytosol] + H+ [cytosol] + Phosphate [cytosol] + L-Proline [cytosol]
   Genes: g11767_t1 or g16566_t1 or g9354_t1
   Rhea 29815, 29816; MetaNetX MNXR103210

55. Putrescine transport via ABC system, EC 3.6.3.31
   ATP [cytosol] + H2O [cytosol] + Putrescine [extracellular space] → ADP [cytosol] + H+ [cytosol] + Phosphate [cytosol] + Putrescine [cytosol]
   Genes: g14795_t1 or g16566_t1 or g8362_t1
   Rhea 29995, 29996; MetaNetX MNXR103338

56. Riboflavin transport in via proton symport
   H+ [extracellular space] + Riboflavin C17H20N4O6 [extracellular space] → H+ [cytosol] + Riboflavin C17H20N4O6 [cytosol]
   Genes: g11029_t1
   MetaNetX MNXR104030

57. L-rhamnose transport (ATP-dependent)
   ATP [cytosol] + H2O [cytosol] + L-Rhamnose [extracellular space] → ADP [cytosol] + H+ [cytosol] + Phosphate [cytosol] + L-Rhamnose [cytosol]
   Genes: g18018_t1
   MetaNetX MNXR104040

58. Siderophore Mediated Iron Acquisition: Staphyloferrin B transport via ABC
   ATP [cytosol] + H2O [cytosol] + Iron bound extracellular staphyloferrin A [extracellular space] → ADP [cytosol] + Fe2+ [cytosol] + H+ [cytosol] + Phosphate [cytosol] + Staphyloferrin A [cytosol]
   Genes: g14795_t1

59. Siderophore Mediated Iron Acquisition: Staphyloferrin A export
   ATP [cytosol] + H2O [cytosol] + Staphyloferrin A [cytosol] → ADP [cytosol] + H+ [cytosol] + Phosphate [cytosol] + Staphyloferrin A [extracellular space]
   Genes: g14795_t1

60. Sulfate transport in via proton symport
   H+ [extracellular space] + Sulfate [extracellular space] → H+ [cytosol] + Sulfate [cytosol]
   Genes: g16467_t1 or g1765_t1
   Rhea 28574, 28575; MetaNetX MNXR104466

61. Spermidine transport via ABC system, EC 3.6.3.31
   ATP [cytosol] + H2O [cytosol] + Spermidine [extracellular space] → ADP [cytosol] + H+ [cytosol] + Phosphate [cytosol] + Spermidine [cytosol]
   Genes: g14795_t1 or g16566_t1
   Rhea 29999, 30000; MetaNetX MNXR104494

62. Sulfate transport via ABC system, EC 3.6.3.25
   ATP [cytosol] + H2O [cytosol] + Sulfate [extracellular space] → ADP [cytosol] + H+ [cytosol] + Phosphate [cytosol] + Sulfate [cytosol]
   Genes: g10812_t1 or g18150_t1 or g3471_t1 or (g4407_t1 and g5280_t1)
   Rhea 10192, 10193; MetaNetX MNXR104655

63. Sulfur diffusion
   Sulfur [extracellular space] ⇌ Sulfur [cytosol]
   Genes: none (spontaneous)
   MetaNetX MNXR138845

64. Tartrate/succinate antiporter
   Succinate [cytosol] + L-tartrate [extracellular space] ⇌ Succinate [extracellular space] + L-tartrate [cytosol]
   Genes: g11803_t1
   Rhea 29259, 29260; MetaNetX MNXR104723

65. Uracil transport in via proton symport
   H+ [extracellular space] + Uracil [extracellular space] → H+ [cytosol] + Uracil [cytosol]
   Genes: g7676_t1
   Rhea 29239, 29240; MetaNetX MNXR105148

66. L-valine transport via ABC system
   ATP [cytosol] + H2O [cytosol] + L-Valine [extracellular space] → ADP [cytosol] + H+ [cytosol] + Phosphate [cytosol] + L-Valine [cytosol]
   Genes: g11767_t1 or g9354_t1 or (g19373_t1 and g19451_t1)
   Rhea 29803, 29804; MetaNetX MNXR105187

67. L valine reversible transport via proton symport
   H+ [extracellular space] + L-Valine [extracellular space] → H+ [cytosol] + L-Valine [cytosol]
   Genes: g10194_t1
   MetaNetX MNXR105188

68. Xanthine transport in via proton symport
   H+ [extracellular space] + Xanthine [extracellular space] → H+ [cytosol] + Xanthine [cytosol]
   Genes: g19216_t1 or g9402_t1
   Rhea 29663, 29664; MetaNetX MNXR105227

69. D-xylose transport in via proton symport
   H+ [extracellular space] + D-Xylose [extracellular space] → H+ [cytosol] + D-Xylose [cytosol]
   Genes: g639_t1 or g9371_t1
   Rhea 28959, 28960; MetaNetX MNXR105271

70. Facilitated diffusion
   Folate [extracellular space] → Folate [cytosol]
   Genes: g11029_t1
   MetaNetX MNXR105408

71. Acetoin transport via ABC system
   R Acetoin [extracellular space] + ATP [cytosol] + H2O [cytosol] → R Acetoin [cytosol] + ADP [cytosol] + H+ [cytosol] + Phosphate [cytosol]
   Genes: g4407_t1 or g9354_t1
   MetaNetX MNXR95424

72. Acetoin efflux  via ABC system
   R Acetoin [cytosol] + ATP [cytosol] + H2O [cytosol] → R Acetoin [extracellular space] + ADP [cytosol] + H+ [cytosol] + Phosphate [cytosol]
   Genes: g9354_t1
   MetaNetX MNXR95425

73. Cobalt (Co+2) transport via diffusion (extracellular to cytoplasm)
   Co2+ [cytosol] ⇌ Co2+ [extracellular space]
   Genes: g15090_t1 or g3397_t1 or g5309_t1 or g8768_t1
   Rhea 28578, 28579; MetaNetX MNXR96821

74. Cobalt transport via ABC system
   ATP [cytosol] + Co2+ [extracellular space] + H2O [cytosol] → ADP [cytosol] + Co2+ [cytosol] + H+ [cytosol] + Phosphate [cytosol]
   Genes: g9203_t1
   Rhea 32779, 32780; MetaNetX MNXR96862

75. Copper transport via ABC system, EC 3.6.3.4
   ATP [cytosol] + Copper [extracellular space] + H2O [cytosol] → ADP [cytosol] + Copper [cytosol] + H+ [cytosol] + Phosphate [cytosol]
   Genes: g1522_t1 or g16174_t1
   Rhea 10376, 10377; MetaNetX MNXR96952

76. Copper export via ATPase, EC 3.6.3.4
   ATP [cytosol] + Copper [cytosol] + H2O [cytosol] → ADP [cytosol] + Copper [extracellular space] + H+ [cytosol] + Phosphate [cytosol]
   Genes: g1522_t1 or g16174_t1
   Rhea 10376, 10377; MetaNetX MNXR96950

77. Molybdate transport via ABC system, EC 3.6.3.29
   ATP [cytosol] + H2O [cytosol] + Molybdate [extracellular space] → ADP [cytosol] + H+ [cytosol] + Molybdate [cytosol] + Phosphate [cytosol]
   Genes: g18018_t1 or g18150_t1 or g3441_t1
   Rhea 22020, 22021; MetaNetX MNXR101689

78. T06232b, EC 3.6.3.29
   ATP [cytosol] + H2O [cytosol] + Molybdate [cytosol] → ADP [cytosol] + H+ [cytosol] + Molybdate [extracellular space] + Phosphate [cytosol]
   Genes: g3441_t1

79. Nickel transport via ABC system, EC 3.6.3.24
   ATP [cytosol] + H2O [cytosol] + Nickel [extracellular space] → ADP [cytosol] + H+ [cytosol] + Nickel [cytosol] + Phosphate [cytosol]
   Genes: g19495_t1
   Rhea 15557, 15558; MetaNetX MNXR101959

80. Nickel transport in/out via permease(noH+)
   Nickel [cytosol] ⇌ Nickel [extracellular space]
   Genes: g15090_t1 or g3397_t1 or g5309_t1
   Rhea 29831, 29832; MetaNetX MNXR101958

81. D-ribose transport via ABC system, EC 3.6.3.17
   ATP [cytosol] + H2O [cytosol] + D-Ribose [extracellular space] → ADP [cytosol] + H+ [cytosol] + Phosphate [cytosol] + D-Ribose [cytosol]
   Genes: g11767_t1 or g19504_t1 or (g18150_t1 and g19504_t1)
   Rhea 29903, 29904; MetaNetX MNXR104034

82. D ribose transport out via ABC system
   ATP [cytosol] + H2O [cytosol] + D-Ribose [cytosol] → ADP [cytosol] + H+ [cytosol] + Phosphate [cytosol] + D-Ribose [extracellular space]
   Genes: g19504_t1
   Rhea 29903, 29904; MetaNetX MNXR104035

83. Zinc transport out via antiport
   H+ [extracellular space] + Potassium [extracellular space] + Zinc [cytosol] → H+ [cytosol] + Potassium [cytosol] + Zinc [extracellular space]
   Genes: g1918_t1
   MetaNetX MNXR105279

84. Zinc transport via ABC system, EC 3.6.3.5
   ATP [cytosol] + H2O [cytosol] + Zinc [extracellular space] → ADP [cytosol] + H+ [cytosol] + Phosphate [cytosol] + Zinc [cytosol]
   Genes: g13789_t1 or g14351_t1 or g3777_t1
   Rhea 29795, 29796; MetaNetX MNXR105281

Boundary reactions, extracellular space, both ways: 4-Hydroxy-benzyl alcohol; Methanethiol; Chloride.

Boundary reactions, cytosol, both ways: Diacetyl.